Path2Models BMID000000141490: Pantothenate and CoA biosynthesis
Organism: Metallosphaera sedula (strain ATCC 51363 / DSM 5348)
13 reactions and 17 genes.
The model assigns no subsystems; reactions are grouped by the KEGG pathway of their KEGG reaction, so a group may be only a fragment of its pathway. Arrows are two-way because the pipeline did not curate directions.

- H(+) + 2 pyruvate <=> CO(2) + 2-acetyllactate in the intracellular. pyruvate:pyruvate acetaldehydetransferase (decarboxylating) (EC 2.2.1.6, 4.1.3.18), encoded by MSED_RS02220 [Msed_0432] or MSED_RS05255 [Msed_1037] or MSED_RS09890 [Msed_1929] or MetaCyc_GH1O_446_MONOMER or MetaCyc_GH1O_1053_MONOMER or MetaCyc_GH1O_1960_MONOMER. KEGG R00006, R00226.
- H(+) + 2-acetyllactate + NADPH <=> NADP(+) + 2,3-dihydroxy-3-methylbutanoate in the intracellular. 2,3-Dihydroxy-3-methylbutanoate:NADP+ oxidoreductase (isomerizing) (EC 1.1.1.86), encoded by ilvC [Msed_1927] or MetaCyc_GH1O_1958_MONOMER. KEGG R03051, R04439.
- 2,3-dihydroxy-3-methylbutanoate <=> H2O + 3-methyl-2-oxobutanoate in the intracellular. 2,3-Dihydroxy-3-methylbutanoate hydro-lyase (EC 4.2.1.9), encoded by ilvD [Msed_0711] or MetaCyc_GH1O_725_MONOMER. KEGG R01209, R04441.
- (6R)-5,10-methylenetetrahydrofolate + H2O + 3-methyl-2-oxobutanoate <=> (6S)-5,6,7,8-tetrahydrofolate + 2-dehydropantoate in the intracellular. 5,10-Methylenetetrahydrofolate:3-methyl-2-oxobutanoate hydroxymethyltransferase (EC 2.1.2.11), encoded by panB [Msed_0615] or MetaCyc_GH1O_629_MONOMER. KEGG R01226.
- 3-methyl-2-oxobutanoate + L-glutamate <=> L-valine zwitterion + 2-oxoglutarate in the intracellular. L-Valine:2-oxoglutarate aminotransferase (EC 2.6.1.42, 2.6.1.6), no gene assigned. KEGG R01214.
- H(+) + N-[(R)-4-phosphonatopantothenoyl]-L-cysteinate <=> CO(2) + D-pantetheine 4'-phosphate in the intracellular. N-[(R)-4'-Phosphopantothenoyl]-L-cysteine carboxy-lyase (EC 4.1.1.36), encoded by coaBC [Msed_0144] or MetaCyc_GH1O_153_MONOMER. KEGG R03269.
- H(+) + ATP + D-pantetheine 4'-phosphate <=> diphosphate(3-) + 3'-dephospho-CoA(2-) in the intracellular. ATP:pantetheine-4'-phosphate adenylyltransferase (EC 2.7.7.3), no gene assigned. KEGG R03035.
- H(+) + CoA + ADP <=> ATP + 3'-dephospho-CoA(2-) in the intracellular. ATP:dephospho-CoA 3'-phosphotransferase (EC 2.7.1.24), no gene assigned. KEGG R00130.
- H(+) + diphosphate(3-) + AMP + N-[(R)-4-phosphonatopantothenoyl]-L-cysteinate <=> ATP + (R)-4'-phosphopantothenate + L-cysteine zwitterion in the intracellular. (R)-4'-Phosphopantothenate:L-cysteine ligase (EC 6.3.2.5), encoded by coaBC [Msed_0144]. KEGG R04230.
- (R)-4'-phosphopantothenate + L-cysteine zwitterion + CTP(3-) <=> H(+) + diphosphate(3-) + CMP + N-[(R)-4-phosphonatopantothenoyl]-L-cysteinate in the intracellular. (R)-4'-Phosphopantothenate:L-cysteine ligase (EC 6.3.2.5), encoded by coaBC [Msed_0144] or MetaCyc_GH1O_153_MONOMER. KEGG R04231.
- H(+) + diphosphate(3-) + AMP + (R)-4'-phosphopantothenate <=> beta-alanine zwitterion + (R)-4-phosphonatopantoate + ATP in the intracellular. (R)-4-phosphopantoate:beta-alanine ligase (AMP-forming) (EC 6.3.2.36), encoded by MSED_RS03130 [Msed_0614]. KEGG R09379.
- H(+) + (R)-4-phosphonatopantoate + ADP <=> ATP + (R)-pantoate in the intracellular. ATP:(R)-pantoate 4-phosphotransferase (EC 2.7.1.169), encoded by MSED_RS03125 [Msed_0613]. KEGG R09378.
- H(+) + (R)-4'-phosphopantothenate + ADP <=> ATP + (R)-pantothenate in the intracellular. ATP:pantothenate 4'-phosphotransferase (EC 2.7.1.33), encoded by MetaCyc_GH1O_627_MONOMER. KEGG R03018.

Genes: ilvD, MetaCyc_GH1O_725_MONOMER, MSED_RS02220, MSED_RS05255, MSED_RS09890, MetaCyc_GH1O_446_MONOMER, MetaCyc_GH1O_1053_MONOMER, MetaCyc_GH1O_1960_MONOMER, coaBC, MetaCyc_GH1O_153_MONOMER, panB, MetaCyc_GH1O_629_MONOMER, ilvC, MetaCyc_GH1O_1958_MONOMER, MSED_RS03130, MSED_RS03125, MetaCyc_GH1O_627_MONOMER